Transport in Ligilactobacillus agilis
Subsystem of Lactobacillus agilis strain UMNLA6 (Tjmoutinho/Lactobacillus), a genome-scale metabolic model of Ligilactobacillus agilis. It holds 87 reactions and 61 genes.
The model file names no subsystems; reactions are grouped by the subsystem or pathway that their identifiers have in BiGG, VMH, KEGG or MetaCyc, so a group may be only a fragment of its pathway.

1. hydrogenase (ubiquinone-8: 2 protons) (rxn10118_c), EC 1.18.99.1
   2 H+ [cytosol] + H2 [cytosol] + Ubiquinone-8 [cytosol] → 2 H+ [extracellular] + Ubiquinol-8 [cytosol]
   Genes: 1601_._7_._peg_._595

2. L-methionine R-oxide transport via ABC system (rxn05614_c)
   H2O [cytosol] + ATP [cytosol] + L-methionine R-oxide [extracellular] → ADP [cytosol] + Phosphate [cytosol] + H+ [cytosol] + L-methionine R-oxide [cytosol]
   Genes: (1601_._7_._peg_._459 or 1601_._7_._peg_._803) and (1601_._7_._peg_._460 or 1601_._7_._peg_._802)

3. Lead (Pb+2) ABC transporter (rxn10344_c)
   H2O [cytosol] + ATP [cytosol] + Pb [cytosol] → ADP [cytosol] + Phosphate [cytosol] + H+ [cytosol] + Pb [extracellular]
   Genes: 1601_._7_._peg_._203 or 1601_._7_._peg_._315 or 1601_._7_._peg_._451 or 1601_._7_._peg_._558 or 1601_._7_._peg_._823

4. glycine transport in/out via proton symport (rxn05582_c), EC 2.A.3.1.-
   Glycine [extracellular] + H+ [extracellular] ⇌ Glycine [cytosol] + H+ [cytosol]
   Genes: 1601_._7_._peg_._668 or 1601_._7_._peg_._958

5. oligopeptide-transporting ATPase (rxn05542_c), EC 3.6.3.23, 3.A.1.5.-
   H2O [cytosol] + ATP [cytosol] + L-alanylglycine [extracellular] → ADP [cytosol] + Phosphate [cytosol] + H+ [cytosol] + L-alanylglycine [cytosol]
   Genes: 1601_._7_._peg_._1564 or 1601_._7_._peg_._1566 or 1601_._7_._peg_._1565 or (1601_._7_._peg_._1568 or 1601_._7_._peg_._1581 or 1601_._7_._peg_._1702 or 1601_._7_._peg_._1906 or 1601_._7_._peg_._428 or 1601_._7_._peg_._754)

6. Dipeptide transport via ABC system (ala-thr) (rxn05545_c), EC 3.A.1.5.-
   H2O [cytosol] + ATP [cytosol] + ala-L-Thr-L [extracellular] → ADP [cytosol] + Phosphate [cytosol] + H+ [cytosol] + ala-L-Thr-L [cytosol]
   Genes: 1601_._7_._peg_._1564 or 1601_._7_._peg_._1566 or 1601_._7_._peg_._1565 or (1601_._7_._peg_._1568 or 1601_._7_._peg_._1581 or 1601_._7_._peg_._1702 or 1601_._7_._peg_._1906 or 1601_._7_._peg_._428 or 1601_._7_._peg_._754)

7. Dipeptide transport via ABC system (ala-glu) (rxn05541_c), EC 3.A.1.5.-
   H2O [cytosol] + ATP [cytosol] + ala-L-glu-L [extracellular] → ADP [cytosol] + Phosphate [cytosol] + H+ [cytosol] + ala-L-glu-L [cytosol]
   Genes: 1601_._7_._peg_._1564 or 1601_._7_._peg_._1566 or 1601_._7_._peg_._1565 or (1601_._7_._peg_._1568 or 1601_._7_._peg_._1581 or 1601_._7_._peg_._1702 or 1601_._7_._peg_._1906 or 1601_._7_._peg_._428 or 1601_._7_._peg_._754)

8. salicin transport via PEP:Pyr PTS (rxn05647_c)
   Phosphoenolpyruvate [cytosol] + Salicin [extracellular] ⇌ Pyruvate [cytosol] + Salicin-6P [cytosol]
   Genes: 1601_._7_._peg_._1071 and 1601_._7_._peg_._1071 and 1601_._7_._peg_._1071 and 1601_._7_._peg_._85

9. D-glucosamine transport via PEP:Pyr PTS (rxn05569_c)
   Phosphoenolpyruvate [cytosol] + GLUM [extracellular] ⇌ Pyruvate [cytosol] + D-Glucosamine phosphate [cytosol]
   Genes: 1601_._7_._peg_._85

10. D-fructose transport via PEP:Pyr PTS (rxn05560_c)
   Phosphoenolpyruvate [cytosol] + D-Fructose [extracellular] ⇌ Pyruvate [cytosol] + D-fructose-1-phosphate [cytosol]
   Genes: ((1601_._7_._peg_._1330 or 1601_._7_._peg_._1333 or 1601_._7_._peg_._980) and 1601_._7_._peg_._85 and 1601_._7_._peg_._980 and 1601_._7_._peg_._980) or 1601_._7_._peg_._1329

11. mannitol transport via PEP:Pyr PTS (rxn05617_c)
   Phosphoenolpyruvate [cytosol] + D-Mannitol [extracellular] ⇌ Pyruvate [cytosol] + D-mannitol-1-phosphate [cytosol]
   Genes: 1601_._7_._peg_._375 and 1601_._7_._peg_._375 and 1601_._7_._peg_._376 and 1601_._7_._peg_._85

12. maltose transport via PEP:Pyr PTS (rxn05607_c)
   Phosphoenolpyruvate [cytosol] + Maltose [extracellular] ⇌ Pyruvate [cytosol] + maltose-6-phosphate [cytosol]
   Genes: 1601_._7_._peg_._167 and 1601_._7_._peg_._167 and 1601_._7_._peg_._85

13. sucrose transport via PEP:Pyr PTS (rxn05655_c)
   Phosphoenolpyruvate [cytosol] + Sucrose [extracellular] ⇌ Pyruvate [cytosol] + 6-Phosphosucrose [cytosol]
   Genes: 1601_._7_._peg_._799 and 1601_._7_._peg_._799 and 1601_._7_._peg_._85

14. Galactitol transport via PEP:Pyr PTS (rxn05567_c)
   Phosphoenolpyruvate [cytosol] + Dulcose [extracellular] ⇌ Pyruvate [cytosol] + Galactitol 1-phosphate [cytosol]
   Genes: 1601_._7_._peg_._85

15. N-Acetyl-D-glucosamine transport via PEP:Pyr PTS (rxn05485_c)
   Phosphoenolpyruvate [cytosol] + N-Acetyl-D-glucosamine [extracellular] ⇌ Pyruvate [cytosol] + N-Acetyl-D-glucosamine 6-phosphate [cytosol]
   Genes: 1601_._7_._peg_._85

16. arbutin transport via PEP:Pyr PTS (rxn05501_c)
   Phosphoenolpyruvate [cytosol] + Ursin [extracellular] ⇌ Pyruvate [cytosol] + Arbutin-6P [cytosol]
   Genes: 1601_._7_._peg_._1071 and 1601_._7_._peg_._1071 and 1601_._7_._peg_._1071 and 1601_._7_._peg_._85

17. D-sorbitol transport via PEP:Pyr PTS (rxn10184_c)
   Phosphoenolpyruvate [cytosol] + Sorbitol [extracellular] ⇌ Pyruvate [cytosol] + Sorbitol 6-phosphate [cytosol]
   Genes: (1601_._7_._peg_._1296 or 1601_._7_._peg_._1297) and 1601_._7_._peg_._1294 and 1601_._7_._peg_._85

18. D-mannose transport via PEP:Pyr PTS (rxn05610_c)
   Phosphoenolpyruvate [cytosol] + D-Mannose [extracellular] ⇌ Pyruvate [cytosol] + D-mannose-6-phosphate [cytosol]
   Genes: 1601_._7_._peg_._435 or ((1601_._7_._peg_._432 or 1601_._7_._peg_._433) and (1601_._7_._peg_._432 or 1601_._7_._peg_._433) and 1601_._7_._peg_._434 and 1601_._7_._peg_._85)

19. D-glucose transport via PEP:Pyr PTS (rxn05226_c)
   D-Glucose [extracellular] + Phosphoenolpyruvate [cytosol] ⇌ Pyruvate [cytosol] + D-glucose-6-phosphate [cytosol]
   Genes: 1601_._7_._peg_._85 or (1601_._7_._peg_._167 and 1601_._7_._peg_._167)

20. trehalose transport via PEP:Pyr PTS (rxn02005_c)
   Phosphoenolpyruvate [cytosol] + TRHL [extracellular] ⇌ Pyruvate [cytosol] + Trehalose 6-phosphate [cytosol]
   Genes: 1601_._7_._peg_._1893 and 1601_._7_._peg_._1893 and 1601_._7_._peg_._85

21. Cadmium-translocating P-type ATPase (rxn05516_c), EC 3.6.3.3, 3.6.3.46, 3.A.3.-.-
   H2O [cytosol] + ATP [cytosol] + Cd2+ [cytosol] → ADP [cytosol] + Phosphate [cytosol] + H+ [cytosol] + Cd2+ [extracellular]
   Genes: 1601_._7_._peg_._203 or 1601_._7_._peg_._315 or 1601_._7_._peg_._451 or 1601_._7_._peg_._558 or 1601_._7_._peg_._823

22. H2Ot5 (rxn05319_c)
   H2O [cytosol] → H2O [extracellular]

23. Na+/glutamate symport (rxn05298_c)
   L-Glutamate [extracellular] + Na+ [extracellular] ⇌ L-Glutamate [cytosol] + Na+ [cytosol]
   Genes: 1601_._7_._peg_._1113

24. oligopeptide-transporting ATPase (rxn05539_c), EC 3.6.3.23, 3.A.1.5.-
   H2O [cytosol] + ATP [cytosol] + Cys-Gly [extracellular] → ADP [cytosol] + Phosphate [cytosol] + H+ [cytosol] + Cys-Gly [cytosol]
   Genes: 1601_._7_._peg_._1564 or 1601_._7_._peg_._1566 or 1601_._7_._peg_._1565 or (1601_._7_._peg_._1568 or 1601_._7_._peg_._1581 or 1601_._7_._peg_._1702 or 1601_._7_._peg_._1906 or 1601_._7_._peg_._428 or 1601_._7_._peg_._754)

25. Ammonia transport via diffusion (rxn05466_c)
   NH3 [extracellular] ⇌ NH3 [cytosol]
   Genes: 1601_._7_._peg_._1788

26. iron (II) transport via ABC system (rxn05555_c)
   H2O [cytosol] + ATP [cytosol] + Fe2+ [extracellular] → ADP [cytosol] + Phosphate [cytosol] + H+ [cytosol] + Fe2+ [cytosol]
   Genes: 1601_._7_._peg_._1192

27. NMN permease (rxn10181_c)
   Nicotinamide ribonucleotide [extracellular] ⇌ Nicotinamide ribonucleotide [cytosol]
   Genes: 1601_._7_._peg_._272

28. oligopeptide-transporting ATPase (rxn05535_c), EC 3.6.3.23, 3.A.1.5.-
   H2O [cytosol] + ATP [cytosol] + Gly-Met [extracellular] → ADP [cytosol] + Phosphate [cytosol] + H+ [cytosol] + Gly-Met [cytosol]
   Genes: 1601_._7_._peg_._1564 or 1601_._7_._peg_._1566 or 1601_._7_._peg_._1565 or (1601_._7_._peg_._1568 or 1601_._7_._peg_._1581 or 1601_._7_._peg_._1702 or 1601_._7_._peg_._1906 or 1601_._7_._peg_._428 or 1601_._7_._peg_._754)

29. phosphate-transporting ATPase (rxn05145_c), EC 3.6.3.27, 3.A.1.7.-, 7.3.2.1
   H2O [cytosol] + ATP [cytosol] + Phosphate [extracellular] ⇌ ADP [cytosol] + 2 Phosphate [cytosol] + H+ [cytosol]
   Genes: (1601_._7_._peg_._1154 or 1601_._7_._peg_._1155) and 1601_._7_._peg_._1156 and 1601_._7_._peg_._1157 and 1601_._7_._peg_._1158

30. nonpolar-amino-acid-transporting ATPase (rxn05219_c), EC 3.6.3.22
   H2O [cytosol] + ATP [cytosol] + L-Methionine [extracellular] → ADP [cytosol] + Phosphate [cytosol] + L-Methionine [cytosol] + H+ [cytosol]
   Genes: (1601_._7_._peg_._459 or 1601_._7_._peg_._803) and (1601_._7_._peg_._460 or 1601_._7_._peg_._802)

31. cytochrome oxidase bo3 (ubiquinol-8: 2.5 protons) (rxn10113_c)
   0.5 O2 [cytosol] + 2.5 H+ [cytosol] + Ubiquinol-8 [cytosol] → H2O [cytosol] + 2.5 H+ [extracellular] + Ubiquinone-8 [cytosol]
   Genes: 1601_._7_._peg_._594 and 1601_._7_._peg_._595

32. zinc transport via ABC system (rxn05150_c), EC 3.A.1.15.-, 7.2.2.s
   H2O [cytosol] + ATP [cytosol] + Zn2+ [extracellular] → ADP [cytosol] + Phosphate [cytosol] + Zn2+ [cytosol] + H+ [cytosol]
   Genes: 1601_._7_._peg_._1700

33. oligopeptide-transporting ATPase (rxn05533_c), EC 3.6.3.23, 3.A.1.5.-
   H2O [cytosol] + ATP [cytosol] + ala-L-asp-L [extracellular] → ADP [cytosol] + Phosphate [cytosol] + H+ [cytosol] + ala-L-asp-L [cytosol]
   Genes: 1601_._7_._peg_._1564 or 1601_._7_._peg_._1566 or 1601_._7_._peg_._1565 or (1601_._7_._peg_._1568 or 1601_._7_._peg_._1581 or 1601_._7_._peg_._1702 or 1601_._7_._peg_._1906 or 1601_._7_._peg_._428 or 1601_._7_._peg_._754)

34. Gly-Phe ABC transporters (rxn12850_c), EC 3.A.1.5.-
   H2O [cytosol] + ATP [cytosol] + Gly-Phe [extracellular] → ADP [cytosol] + Phosphate [cytosol] + H+ [cytosol] + Gly-Phe [cytosol]
   Genes: 1601_._7_._peg_._1564 or 1601_._7_._peg_._1566 or 1601_._7_._peg_._1565 or (1601_._7_._peg_._1568 or 1601_._7_._peg_._1581 or 1601_._7_._peg_._1702 or 1601_._7_._peg_._1906 or 1601_._7_._peg_._428 or 1601_._7_._peg_._754)

35. D-serine transport via proton symport (rxn05649_c), EC 2.A.3.1.-
   H+ [extracellular] + D-Serine [extracellular] ⇌ H+ [cytosol] + D-Serine [cytosol]
   Genes: 1601_._7_._peg_._668 or 1601_._7_._peg_._958

36. SERt2 (rxn05307_c), EC 2.A.42.-.-
   L-Serine [extracellular] + H+ [extracellular] ⇌ L-Serine [cytosol] + H+ [cytosol]
   Genes: 1601_._7_._peg_._668 or 1601_._7_._peg_._958

37. D-methionine transport via ABC system (rxn05183_c), EC 7.4.2.j
   H2O [cytosol] + ATP [cytosol] + D-Methionine [extracellular] → ADP [cytosol] + Phosphate [cytosol] + H+ [cytosol] + D-Methionine [cytosol]
   Genes: (1601_._7_._peg_._459 or 1601_._7_._peg_._803) and (1601_._7_._peg_._460 or 1601_._7_._peg_._802)

38. Gly-Cys ABC transporters (rxn12848_c), EC 3.A.1.5.-
   H2O [cytosol] + ATP [cytosol] + Gly-Cys [extracellular] → ADP [cytosol] + Phosphate [cytosol] + H+ [cytosol] + Gly-Cys [cytosol]
   Genes: 1601_._7_._peg_._1564 or 1601_._7_._peg_._1566 or 1601_._7_._peg_._1565 or (1601_._7_._peg_._1568 or 1601_._7_._peg_._1581 or 1601_._7_._peg_._1702 or 1601_._7_._peg_._1906 or 1601_._7_._peg_._428 or 1601_._7_._peg_._754)

39. Xanthine ion-coupled transport (rxn05202_c), EC 2.A.40.-.-
   H+ [extracellular] + XAN [extracellular] ⇌ H+ [cytosol] + XAN [cytosol]
   Genes: 1601_._7_._peg_._879

40. oligopeptide-transporting ATPase (rxn05547_c), EC 3.6.3.23, 3.A.1.5.-
   H2O [cytosol] + ATP [cytosol] + Gly-Gln [extracellular] → ADP [cytosol] + Phosphate [cytosol] + H+ [cytosol] + Gly-Gln [cytosol]
   Genes: 1601_._7_._peg_._1564 or 1601_._7_._peg_._1566 or 1601_._7_._peg_._1565 or (1601_._7_._peg_._1568 or 1601_._7_._peg_._1581 or 1601_._7_._peg_._1702 or 1601_._7_._peg_._1906 or 1601_._7_._peg_._428 or 1601_._7_._peg_._754)

41. D-alanine transport via proton symport (rxn05494_c), EC 2.A.3.1.-
   H+ [extracellular] + D-Alanine [extracellular] ⇌ H+ [cytosol] + D-Alanine [cytosol]
   Genes: (1601_._7_._peg_._668 or 1601_._7_._peg_._958) or (1601_._7_._peg_._668 or 1601_._7_._peg_._958)

42. Na+/malate symporter (rxn05207_c)
   L-Malate [extracellular] + Na+ [extracellular] ⇌ L-Malate [cytosol] + Na+ [cytosol]
   Genes: 1601_._7_._peg_._268

43. Maltose permease MAL31 (rxn05605_c), EC 2.A.56.-.-
   H+ [extracellular] + L-Malate [extracellular] ⇌ H+ [cytosol] + L-Malate [cytosol]
   Genes: 1601_._7_._peg_._268

44. L-lysine reversible transport via proton symport (rxn09674_c)
   L-Lysine [extracellular] + H+ [extracellular] ⇌ L-Lysine [cytosol] + H+ [cytosol]
   Genes: 1601_._7_._peg_._1538

45. Gly-Try ABC transporters (rxn12851_c), EC 3.A.1.5.-
   H2O [cytosol] + ATP [cytosol] + Gly-Tyr [extracellular] → ADP [cytosol] + Phosphate [cytosol] + H+ [cytosol] + Gly-Tyr [cytosol]
   Genes: 1601_._7_._peg_._1564 or 1601_._7_._peg_._1566 or 1601_._7_._peg_._1565 or (1601_._7_._peg_._1568 or 1601_._7_._peg_._1581 or 1601_._7_._peg_._1702 or 1601_._7_._peg_._1906 or 1601_._7_._peg_._428 or 1601_._7_._peg_._754)

46. ATP phosphohydrolase (ferric-ion-transporting) (rxn05195_c), EC 3.6.3.30, 7.2.2.e
   H2O [cytosol] + ATP [cytosol] + fe3 [extracellular] → ADP [cytosol] + Phosphate [cytosol] + H+ [cytosol] + fe3 [cytosol]

47. Proton sodium antiport (rxn05209_c)
   H+ [cytosol] + Na+ [extracellular] ⇌ H+ [extracellular] + Na+ [cytosol]
   Genes: 1601_._7_._peg_._1580

48. manganese transport in via proton symport (rxn05618_c), EC 2.A.55.-.-
   Mn2+ [extracellular] + H+ [extracellular] → Mn2+ [cytosol] + H+ [cytosol]
   Genes: 1601_._7_._peg_._193 or 1601_._7_._peg_._836

49. cobalt transport in/out via permease (no H+) (rxn10474_c)
   Co2+ [cytosol] ⇌ Co2+ [extracellular]
   Genes: 1601_._7_._peg_._796

50. L-methionine S-oxide transport via ABC system (rxn05613_c)
   H2O [cytosol] + ATP [cytosol] + L-Methionine S-oxide [extracellular] → ADP [cytosol] + Phosphate [cytosol] + H+ [cytosol] + L-Methionine S-oxide [cytosol]
   Genes: (1601_._7_._peg_._459 or 1601_._7_._peg_._803) and (1601_._7_._peg_._460 or 1601_._7_._peg_._802)

51. Transport of a-ketoglutarate, extracellular (rxn05493_c), EC 2.A.1.6.-
   2-Oxoglutarate [extracellular] + H+ [extracellular] ⇌ 2-Oxoglutarate [cytosol] + H+ [cytosol]
   Genes: 1601_._7_._peg_._268

52. Mercury (Hg+2) ABC transporter (rxn10343_c)
   H2O [cytosol] + ATP [cytosol] + Hg2+ [cytosol] → ADP [cytosol] + Phosphate [cytosol] + H+ [cytosol] + Hg2+ [extracellular]
   Genes: 1601_._7_._peg_._203 or 1601_._7_._peg_._315 or 1601_._7_._peg_._451 or 1601_._7_._peg_._558 or 1601_._7_._peg_._823

53. oligopeptide-transporting ATPase (rxn05544_c), EC 3.6.3.23, 3.A.1.5.-
   H2O [cytosol] + ATP [cytosol] + Ala-Leu [extracellular] → ADP [cytosol] + Phosphate [cytosol] + H+ [cytosol] + Ala-Leu [cytosol]
   Genes: 1601_._7_._peg_._1564 or 1601_._7_._peg_._1566 or 1601_._7_._peg_._1565 or (1601_._7_._peg_._1568 or 1601_._7_._peg_._1581 or 1601_._7_._peg_._1702 or 1601_._7_._peg_._1906 or 1601_._7_._peg_._428 or 1601_._7_._peg_._754)

54. oligopeptide-transporting ATPase (rxn05537_c), EC 3.6.3.23
   H2O [cytosol] + ATP [cytosol] + gly-asp-L [extracellular] → ADP [cytosol] + Phosphate [cytosol] + H+ [cytosol] + gly-asp-L [cytosol]
   Genes: 1601_._7_._peg_._1564 or 1601_._7_._peg_._1566 or 1601_._7_._peg_._1565 or (1601_._7_._peg_._1568 or 1601_._7_._peg_._1581 or 1601_._7_._peg_._1702 or 1601_._7_._peg_._1906 or 1601_._7_._peg_._428 or 1601_._7_._peg_._754)

55. cytochrome oxidase bd (menaquinol-8: 2 protons) (rxn10806_c)
   0.5 O2 [cytosol] + 2 H+ [cytosol] + Menaquinol 8 [cytosol] → H2O [cytosol] + 2 H+ [extracellular] + Menaquinone 8 [cytosol]
   Genes: 1601_._7_._peg_._595 or 1601_._7_._peg_._594

56. Hypoxanthine ion-coupled transport (rxn05201_c)
   H+ [extracellular] + HYXN [extracellular] ⇌ H+ [cytosol] + HYXN [cytosol]
   Genes: 1601_._7_._peg_._688

57. Dipeptide transport via ABC system (gly-pro-L) (rxn05538_c), EC 3.A.1.5.-
   H2O [cytosol] + ATP [cytosol] + gly-pro-L [extracellular] → ADP [cytosol] + Phosphate [cytosol] + H+ [cytosol] + gly-pro-L [cytosol]
   Genes: 1601_._7_._peg_._1564 or 1601_._7_._peg_._1566 or 1601_._7_._peg_._1565 or (1601_._7_._peg_._1568 or 1601_._7_._peg_._1581 or 1601_._7_._peg_._1702 or 1601_._7_._peg_._1906 or 1601_._7_._peg_._428 or 1601_._7_._peg_._754)

58. Gly-Leu ABC transporters (rxn12849_c), EC 3.A.1.5.-
   H2O [cytosol] + ATP [cytosol] + Gly-Leu [extracellular] → ADP [cytosol] + Phosphate [cytosol] + H+ [cytosol] + Gly-Leu [cytosol]
   Genes: 1601_._7_._peg_._1564 or 1601_._7_._peg_._1566 or 1601_._7_._peg_._1565 or (1601_._7_._peg_._1568 or 1601_._7_._peg_._1581 or 1601_._7_._peg_._1702 or 1601_._7_._peg_._1906 or 1601_._7_._peg_._428 or 1601_._7_._peg_._754)

59. Biotin ABC transporter (rxn05223_c)
   H2O [cytosol] + ATP [cytosol] + BIOT [extracellular] → ADP [cytosol] + Phosphate [cytosol] + H+ [cytosol] + BIOT [cytosol]
   Genes: 1601_._7_._peg_._748

60. O2 transport via diffusion (rxn05468_c)
   O2 [extracellular] ⇌ O2 [cytosol]

61. Dipeptide transport via ABC system (gly-glu) (rxn05534_c)
   H2O [cytosol] + ATP [cytosol] + gly-glu-L [extracellular] → ADP [cytosol] + Phosphate [cytosol] + H+ [cytosol] + gly-glu-L [cytosol]
   Genes: 1601_._7_._peg_._1564 or 1601_._7_._peg_._1566 or 1601_._7_._peg_._1565 or (1601_._7_._peg_._1568 or 1601_._7_._peg_._1581 or 1601_._7_._peg_._1702 or 1601_._7_._peg_._1906 or 1601_._7_._peg_._428 or 1601_._7_._peg_._754)

62. oligopeptide-transporting ATPase (rxn05540_c), EC 3.6.3.23, 3.A.1.5.-
   H2O [cytosol] + ATP [cytosol] + Ala-Gln [extracellular] → ADP [cytosol] + Phosphate [cytosol] + H+ [cytosol] + Ala-Gln [cytosol]
   Genes: 1601_._7_._peg_._1564 or 1601_._7_._peg_._1566 or 1601_._7_._peg_._1565 or (1601_._7_._peg_._1568 or 1601_._7_._peg_._1581 or 1601_._7_._peg_._1702 or 1601_._7_._peg_._1906 or 1601_._7_._peg_._428 or 1601_._7_._peg_._754)

63. Uracil permease (rxn05197_c), EC 2.A.40.-.-
   H+ [extracellular] + Uracil [extracellular] ⇌ H+ [cytosol] + Uracil [cytosol]
   Genes: 1601_._7_._peg_._1973

64. Dipeptide transport via ABC system (met-ala) (rxn05536_c), EC 3.A.1.5.-
   H2O [cytosol] + ATP [cytosol] + met-L-ala-L [extracellular] → ADP [cytosol] + Phosphate [cytosol] + H+ [cytosol] + met-L-ala-L [cytosol]
   Genes: 1601_._7_._peg_._1564 or 1601_._7_._peg_._1566 or 1601_._7_._peg_._1565 or (1601_._7_._peg_._1568 or 1601_._7_._peg_._1581 or 1601_._7_._peg_._1702 or 1601_._7_._peg_._1906 or 1601_._7_._peg_._428 or 1601_._7_._peg_._754)

65. Dipeptide transport via ABC system (gly-asn) (rxn05546_c), EC 3.A.1.5.-
   H2O [cytosol] + ATP [cytosol] + gly-asn-L [extracellular] → ADP [cytosol] + Phosphate [cytosol] + H+ [cytosol] + gly-asn-L [cytosol]
   Genes: 1601_._7_._peg_._1564 or 1601_._7_._peg_._1566 or 1601_._7_._peg_._1565 or (1601_._7_._peg_._1568 or 1601_._7_._peg_._1581 or 1601_._7_._peg_._1702 or 1601_._7_._peg_._1906 or 1601_._7_._peg_._428 or 1601_._7_._peg_._754)

66. Potassium uptake (rxn05206_c), EC 1.A.1.-.-
   K+ [extracellular] ⇌ K+ [cytosol]
   Genes: 1601_._7_._peg_._934

67. oligopeptide-transporting ATPase (rxn05543_c), EC 3.6.3.23, 3.A.1.5.-
   H2O [cytosol] + ATP [cytosol] + Ala-His [extracellular] → ADP [cytosol] + Phosphate [cytosol] + H+ [cytosol] + Ala-His [cytosol]
   Genes: 1601_._7_._peg_._1564 or 1601_._7_._peg_._1566 or 1601_._7_._peg_._1565 or (1601_._7_._peg_._1568 or 1601_._7_._peg_._1581 or 1601_._7_._peg_._1702 or 1601_._7_._peg_._1906 or 1601_._7_._peg_._428 or 1601_._7_._peg_._754)

68. CO2 transporter via diffusion (rxn05467_c)
   CO2 [extracellular] ⇌ CO2 [cytosol]

69. riboflavin transport in via proton symport (rxn05645_c)
   H+ [extracellular] + Riboflavin [extracellular] → H+ [cytosol] + Riboflavin [cytosol]

70. calcium transport in/out via proton antiporter (rxn05514_c), EC 2.A.19.-.-
   Ca2+ [extracellular] + H+ [cytosol] → Ca2+ [cytosol] + H+ [extracellular]

71. L-tryptophan transport in via proton symport (rxn05663_c), EC 2.A.3.1.-
   L-Tryptophan [extracellular] + H+ [extracellular] → L-Tryptophan [cytosol] + H+ [cytosol]

72. thiamine transport via ABC system (rxn05177_c), EC 7.6.2.p
   H2O [cytosol] + ATP [cytosol] + Thiamin [extracellular] → ADP [cytosol] + Phosphate [cytosol] + H+ [cytosol] + Thiamin [cytosol]

73. CoA transporter (rxn10832_c)
   CoA [extracellular] → CoA [cytosol]

74. nonpolar-amino-acid-transporting ATPase (rxn05168_c), EC 3.6.3.22
   H2O [cytosol] + ATP [cytosol] + L-Valine [extracellular] → ADP [cytosol] + Phosphate [cytosol] + H+ [cytosol] + L-Valine [cytosol]

75. Menaquinone transport (rxn12664_c)
   Menaquinone 7 [extracellular] → Menaquinone 7 [cytosol]

76. spermidine transport via ABC system (rxn05175_c), EC 3.6.3.31
   H2O [cytosol] + ATP [cytosol] + Spermidine [extracellular] → ADP [cytosol] + Phosphate [cytosol] + H+ [cytosol] + Spermidine [cytosol]

77. Heme transport via ABC system (rxn05148_c)
   H2O [cytosol] + ATP [cytosol] + Heme [extracellular] → ADP [cytosol] + Phosphate [cytosol] + Heme [cytosol] + H+ [cytosol]

78. nonpolar-amino-acid-transporting ATPase (rxn05179_c), EC 3.6.3.22
   H2O [cytosol] + ATP [cytosol] + L-Isoleucine [extracellular] → ADP [cytosol] + Phosphate [cytosol] + H+ [cytosol] + L-Isoleucine [cytosol]

79. sulfate transport in via proton symport (rxn05651_c), EC 2.A.53.-.-
   Sulfate [extracellular] + H+ [extracellular] → Sulfate [cytosol] + H+ [cytosol]

80. folate transport via proton simport (rxn05255_c)
   H+ [extracellular] + Folate [extracellular] → H+ [cytosol] + Folate [cytosol]

81. Octadecanoate transport via proton symport (rxn10161_c)
   H+ [extracellular] + ocdca [extracellular] → H+ [cytosol] + ocdca [cytosol]

82. S-Adenosyl-L-homocysteine transporter (rxn13778_c)
   S-Ribosylhomocysteine [cytosol] → S-Ribosylhomocysteine [extracellular]

83. chlorideion transport out via diffusion (rxn10473_c)
   Cl- [extracellular] → Cl- [cytosol]

84. Copper transport via ABC system (rxn10481_c)
   H2O [cytosol] + ATP [cytosol] + Cu2+ [extracellular] → ADP [cytosol] + Phosphate [cytosol] + Cu2+ [cytosol] + H+ [cytosol]
   Genes: 1601_._7_._peg_._203 or 1601_._7_._peg_._315 or 1601_._7_._peg_._451 or 1601_._7_._peg_._558 or 1601_._7_._peg_._823

85. Copper-transporting ATPase (rxn05528_c), EC 3.6.3.-, 3.6.3.4, 3.A.3.-.-
   H2O [cytosol] + ATP [cytosol] + Cu2+ [cytosol] → ADP [cytosol] + Phosphate [cytosol] + Cu2+ [extracellular] + H+ [cytosol]
   Genes: 1601_._7_._peg_._203 or 1601_._7_._peg_._315 or 1601_._7_._peg_._451 or 1601_._7_._peg_._558 or 1601_._7_._peg_._823

86. Mg2+-importing ATPase (rxn10571_c), EC 3.6.3.2, 7.2.2.m
   H2O [cytosol] + ATP [cytosol] + Mg [extracellular] → ADP [cytosol] + Phosphate [cytosol] + H+ [cytosol] + Mg [cytosol]

87. magnesium transport in/out via permease (no H+) (rxn05616_c), EC 1.A.35.-.-
   Mg [cytosol] ⇌ Mg [extracellular]
   Genes: 1601_._7_._peg_._796